Path2Models BMID000000140905: Fructose and mannose metabolism
Organism: Homo sapiens
25 reactions and 62 genes.
The model assigns no subsystems; reactions are grouped by the KEGG pathway of their KEGG reaction, so a group may be only a fragment of its pathway. Arrows are two-way because the pipeline did not curate directions.

reaction | equation | compartment | EC | gene rule | PMID
D-fructose-1,6-bisphosphate D-glyceraldehyde-3-phosphate-lyase (glycerone-phosphate-forming) | D-fructofuranose 1,6-bisphosphate(4-) <=> D-glyceraldehyde 3-phosphate + glycerone phosphate | intracellular | 4.1.2.13 | ALDOA or ALDOB or ALDOC or MetaCyc_HS03200_MONOMER or MetaCyc_HS07647_MONOMER or MetaCyc_HS06234_MONOMER | -
D-glyceraldehyde-3-phosphate aldose-ketose-isomerase | glycerone phosphate <=> D-glyceraldehyde 3-phosphate | intracellular | 5.3.1.1 | TPI1 or MetaCyc_HS03441_MONOMER | -
ATP:D-glyceraldehyde 3-phosphotransferase | H(+) + ADP + D-glyceraldehyde 3-phosphate <=> ATP + D-glyceraldehyde | intracellular | 2.7.1.28 | - | -
D-Fructose 1-phosphate D-glyceraldehyde-3-phosphate-lyase | D-glyceraldehyde + glycerone phosphate <=> D-fructofuranose 1-phosphate(2-) | intracellular | 4.1.2.13 | ALDOA or ALDOB or ALDOC or MetaCyc_HS03200_MONOMER or MetaCyc_HS06234_MONOMER or MetaCyc_HS07647_MONOMER | -
ATP:D-fructose 1-phosphotransferase | H(+) + ADP + D-fructofuranose 1-phosphate(2-) <=> beta-D-fructofuranose + ATP | intracellular | 2.7.1.3 | KHK or MetaCyc_HS06437_MONOMER | -
D-Glucitol:NAD+ 2-oxidoreductase | H(+) + NADH(2-) + beta-D-fructofuranose <=> D-glucitol + NAD(+) | intracellular | 1.1.1.12, 1.1.1.14, 1.1.1.15, 1.1.1.9 | SORD | -
D-Glucitol:NADP+ 1-oxidoreductase | H(+) + NADPH + alpha-D-glucose <=> D-glucitol + NADP(+) | intracellular | 1.1.1.21 | AKR1B1 or AKR1B10 | -
GDP-L-fucose:NADP+ 4-oxidoreductase (3,5-epimerizing) | H(+) + GDP-4-dehydro-6-deoxy-alpha-D-mannose(2-) + NADPH <=> GDP-beta-L-fucose(2-) + NADP(+) | intracellular | 1.1.1.271 | GFUS or MetaCyc_HS02591_MONOMER | -
GTP:beta-L-fucose-1-phosphate guanylyltransferase | H(+) + beta-L-fucose 1-phosphate(2-) + GTP <=> diphosphate(3-) + GDP-beta-L-fucose(2-) | intracellular | 2.7.7.30 | FPGT or MetaCyc_HS04052_MONOMER | -
GTP:alpha-D-mannose-1-phosphate guanylyltransferase | H(+) + GTP + alpha-D-mannose 1-phosphate(2-) <=> diphosphate(3-) + GDP-alpha-D-mannose | intracellular | 2.7.7.13 | GMPPB or GMPPA or MetaCyc_HS10686_MONOMER or MetaCyc_HS07182_MONOMER | -
GDP-mannose 4,6-hydro-lyase (GDP-4-dehydro-6-deoxy-D-mannose-forming) | H2O + GDP-4-dehydro-6-deoxy-alpha-D-mannose(2-) <=> GDP-alpha-D-mannose | intracellular | 4.2.1.47 | GMDS or MetaCyc_HS03608_MONOMER | -
GDP:D-mannose-1-phosphate guanylyltransferase | H(+) + GDP-alpha-D-mannose + phosphate <=> H(+) + GDP(2-) + alpha-D-mannose 1-phosphate(2-) | intracellular | 2.7.7.22 | GMPPB or GMPPA or MetaCyc_HS10686_MONOMER or MetaCyc_HS07182_MONOMER | -
D-mannose 6-phosphate 1,6-phosphomutase | alpha-D-mannose 1-phosphate(2-) <=> D-mannopyranose 6-phosphate(2-) | intracellular | 5.4.2.8 | PMM1 or PMM2 or MetaCyc_HS02079_MONOMER or MetaCyc_HS06747_MONOMER | -
ATP:D-mannose 6-phosphotransferase | H(+) + D-mannopyranose 6-phosphate(2-) + ADP <=> D-mannopyranose + ATP | intracellular | 2.7.1.1, 2.7.1.7 | HK1 or HK2 or HK3 or HKDC1 or MetaCyc_HS15971_MONOMER or MetaCyc_HS08135_MONOMER | -
Protein-N(pai)-phosphohistidine:sugar N(pai)-phosphotransferase | 2 H(+) + D-mannopyranose 6-phosphate(2-) + Protein histidine <=> D-mannopyranose + Protein N(pi)-phospho-L-histidine | intracellular | 2.7.1.69 | HK1 or HK2 or HK3 or HKDC1 | -
Protein-N(pai)-phosphohistidine:sugar N(pai)-phosphotransferase | 2 H(+) + Protein histidine + D-fructofuranose 1-phosphate(2-) <=> beta-D-fructofuranose + Protein N(pi)-phospho-L-histidine | intracellular | 2.7.1.69 | KHK | -
D-Fructose 2-phosphate phosphatase | H2O + beta-D-fructofuranose 2-phosphate(2-) <=> beta-D-fructofuranose + phosphate | intracellular | 3.1.3.- | PHPT1 or MTMR1 or MTMR2 or MTMR6 or MTMR7 | -
ATP:D-fructose 6-phosphotransferase | H(+) + ADP + beta-D-fructofuranose 6-phosphate(2-) <=> beta-D-fructofuranose + ATP | intracellular | 2.7.1.1, 2.7.1.4 | HK1 or HK2 or HK3 or HKDC1 | -
D-mannose-6-phosphate aldose-ketose-isomerase | beta-D-fructofuranose 6-phosphate(2-) <=> D-mannopyranose 6-phosphate(2-) | intracellular | 5.3.1.8 | MPI or MetaCyc_HS11317_MONOMER | -
ATP:D-fructose-6-phosphate 1-phosphotransferase | H(+) + D-fructofuranose 1,6-bisphosphate(4-) + ADP <=> ATP + beta-D-fructofuranose 6-phosphate(2-) | intracellular | 2.7.1.11 | PFKL or PFKM or PFKP or FBP1 or FBP2 or MetaCyc_HS06881_MONOMER or MetaCyc_HS07832_MONOMER or MetaCyc_HS00894_MONOMER | -
D-Fructose-1,6-bisphosphate 1-phosphohydrolase | H2O + D-fructofuranose 1,6-bisphosphate(4-) <=> beta-D-fructofuranose 6-phosphate(2-) + phosphate | intracellular | 3.1.3.11 | FBP1 or FBP2 or PFKL or PFKM or PFKP or MetaCyc_HS09189_MONOMER or MetaCyc_HS05462_MONOMER | -
beta-D-fructose-2,6-bisphosphate 2-phosphohydrolase | H2O + beta-D-fructofuranose 2,6-bisphosphate(4-) <=> beta-D-fructofuranose 6-phosphate(2-) + phosphate | intracellular | 3.1.3.25, 3.1.3.46 | PFKFB1 or PFKFB2 or PFKFB3 or PFKFB4 or TIGAR or MetaCyc_HS01277_MONOMER or MetaCyc_HS08310_MONOMER or MetaCyc_HS10144_MONOMER or MetaCyc_HS03750_MONOMER or MetaCyc_HS04690_MONOMER | -
ATP:D-fructose-6-phosphate 2-phosphotransferase | H(+) + beta-D-fructofuranose 2,6-bisphosphate(4-) + ADP <=> ATP + beta-D-fructofuranose 6-phosphate(2-) | intracellular | 2.7.1.105, 2.7.1.11 | MetaCyc_HS08310_MONOMER or MetaCyc_HS10144_MONOMER or MetaCyc_HS03750_MONOMER or MetaCyc_HS04690_MONOMER | -
ATP:6-deoxy-L-galactose 1-phosphotransferase | H(+) + beta-L-fucose 1-phosphate(2-) + ADP <=> ATP + L-fucose | intracellular | 2.7.1.52 | FCSK or MetaCyc_HS08207_MONOMER | -
R02438 | L-rhamnofuranose <=> L-rhamnopyranose | intracellular | - | - | -